Brevundimonas-naejangsanensis (paromita98/RECONSTRUCTION-OF-GENOME-SCALE-METABOLIC-MODEL): brassinolide biosynthesis II
Organism: Brevundimonas naejangsanensis
8 reactions.

1. 5alpha-pregnane-3,20-dione:NADP+ 5-oxidoreductase (rxn01583_c0), EC 1.3.1.22, 1.3.1.4, 1.3.1.30
   H+ + NADPH + Progesterone -> NADP + 5alpha-Pregnane-3,20-dione  (cytosol)

2. 5alpha-cholestan-3-one:NADP+ delta4-oxidoreductase (rxn01901_c0), EC 1.3.1.22, 1.3.1.4, 1.3.1.30
   H+ + NADPH + Cholestenone -> NADP + 5alpha-Cholestan-3-one  (cytosol)

3. 4,5alpha-dihydrocortisone:NADP+ delta4-oxidoreductase (rxn02069_c0), EC 1.3.1.22, 1.3.1.4, 1.3.1.30
   H+ + NADPH + Cortisone -> NADP + 4,5alpha-Dihydrocortisone  (cytosol)

4. 5alpha-Dihydrodeoxycorticosterone:NADP+ 5-oxidoreductase (rxn14322_c0), EC 1.3.1.22, 1.3.1.4, 1.3.1.30
   H+ + NADPH + DOC -> NADP + Allopregnane-21-ol-3,20-dione  (cytosol)

5. 3beta-hydroxycholanate 3-dehydrogenase (NAD+) forming isoLCA (rxn41954_c0), EC 1.1.1.391
   NAD + Isolithocholate <-> H+ + NADH + 3-Oxo-5beta-cholanate  (cytosol)

6. 3beta-hydroxycholanate 3-dehydrogenase (NADP+) forming isoLCA (rxn42689_c0), EC 1.1.1.393
   NADP + Isolithocholate <-> H+ + NADPH + 3-Oxo-5beta-cholanate  (cytosol)

7. 3beta-hydroxycholanate 3-dehydrogenase (NAD+) forming isoDCA (rxn42927_c0)
   NAD + 3beta,12alpha-dihydroxy-5beta-cholan-24-oate <-> H+ + NADH + (5beta,12alpha)-12-hydroxy-3-oxocholan-24-oate  (cytosol)

8. 3beta-hydroxycholanate 3-dehydrogenase (NADP+) forming isoDCA (rxn48035_c0), EC 1.1.1.393
   NADP + 3beta,12alpha-dihydroxy-5beta-cholan-24-oate <-> H+ + NADPH + (5beta,12alpha)-12-hydroxy-3-oxocholan-24-oate  (cytosol)